iRJ1321_auto (svooss/iSO1949_N_oceanica-GEM): Carbohydrate metabolism: Glycolysis / Gluconeogenesis
Organism: an organism or community that the file does not name
53 reactions and 66 genes.

- NAD+ + 3-methoxy-4-hydroxyphenylglycol ⇌ H+ + Reduced nicotinamide adenine dinucleotide + 3-Methoxy-4-hydroxyphenylglycolaldehyde in the cytoplasm. alcohol dehydrogenase (EC 1.1.1.1), encoded by Naga_100061g29 or Naga_103117g1 or Naga_102909g1 or Naga_102381g1 or Naga_102303g1 or Naga_101811g1 or Naga_100049g35 or Naga_100002g151.
- H+ + Reduced nicotinamide adenine dinucleotide + Pyruvate ⇌ NAD+ + L-Lactate in the cytoplasm. L-lactate dehydrogenase (EC 1.1.1.27), encoded by Naga_100035g6.
- H+ + Reduced nicotinamide adenine dinucleotide + 3-methylbutanal ⇌ NAD+ + 3-methylbutanol in the cytoplasm. alcohol dehydrogenase (EC 1.1.1.1), encoded by Naga_100061g29 or Naga_103117g1 or Naga_102909g1 or Naga_102381g1 or Naga_102303g1 or Naga_101811g1 or Naga_100049g35 or Naga_100002g151.
- H+ + Reduced nicotinamide adenine dinucleotide + 1,3-Bisphospho-D-glycerate → NAD+ + Orthophosphate + D-Glyceraldehyde 3-phosphate in the cytoplasm. glyceraldehyde-3-phosphate dehydrogenase (phosphorylating) (EC 1.2.1.12), encoded by Naga_100001g58 or Naga_100001g84 or Naga_100257g1 or Naga_100081g16.
- Dihydroxyacetone phosphate ⇌ D-Glyceraldehyde 3-phosphate in the cytoplasm. triose-phosphate isomerase (EC 5.3.1.1), encoded by Naga_100011g1 or Naga_103287g1 or Naga_100001g84 or Naga_100257g1.
- Dihydroxyacetone phosphate + D-Glyceraldehyde 3-phosphate ⇌ beta-D-Fructose 1,6-bisphosphate in the cytoplasm. fructose-bisphosphate aldolase (EC 4.1.2.13), encoded by Naga_100049g16 or Naga_100154g7 or Naga_100119g3.
- H2O + beta-D-Fructose 1,6-bisphosphate → Orthophosphate + D-Fructose 6-phosphate in the cytoplasm. fructose-bisphosphatase (EC 3.1.3.11), encoded by Naga_100005g122 or Naga_100159g16 or Naga_100011g32 or Naga_101891g1 or Naga_100030g36 or Naga_102887g1 or Naga_100005g28.
- alpha-d-glucose 6-phosphate ⇌ D-Fructose 6-phosphate in the cytoplasm. glucose-6-phosphate isomerase (EC 5.3.1.9), encoded by Naga_100305g6 or Naga_100003g157.
- Adenosine 5-triphosphate + D-Fructose 6-phosphate → H+ + Adenosine 5-diphosphate + beta-D-Fructose 1,6-bisphosphate in the cytoplasm. 6-phosphofructokinase (cytosol) (EC 2.7.1.11), encoded by Naga_100268g2 or Naga_100138g9.
- Adenosine 5-triphosphate + D-Glycerate 3-phosphate ⇌ Adenosine 5-diphosphate + 1,3-Bisphospho-D-glycerate in the cytoplasm. phosphoglycerate kinase (EC 2.7.2.3), encoded by Naga_100064g4 or Naga_100014g18 or Naga_100410g3.
- H+ + Adenosine 5-diphosphate + Phosphoenolpyruvate → Adenosine 5-triphosphate + Pyruvate in the cytoplasm. pyruvate kinase, cytoplasmic (EC 2.7.1.40), encoded by Naga_100072g23 or Naga_100197g3 or Naga_100035g36 or Naga_100200g7 or Naga_100321g3.
- Adenosine 5-triphosphate + beta-D-Glucose → H+ + Adenosine 5-diphosphate + alpha-d-glucose 6-phosphate in the cytoplasm. glucokinase (EC 2.7.1.2), encoded by Naga_100170g2 or Naga_100165g9 or Naga_101270g1 or Naga_100119g19.
- alpha-d-glucose 6-phosphate ⇌ D-Glucose 1-phosphate in the cytoplasm. phosphoglucomutase (alpha-d-glucose-1,6-bisphosphate-dependent) (EC 5.4.2.2), encoded by Naga_100065g10 or Naga_100135g4 or Naga_100150g10.
- H2O + D-Glucose 1-phosphate → Orthophosphate + beta-D-Glucose in the cytoplasm. D-Glucose-1-phosphate phosphohydrolase (EC 3.1.3.10), no gene assigned.
- H+ + Pyruvate → CO2 + Acetaldehyde in the cytoplasm. Pyruvate decarboxylase (EC 4.1.1.1), encoded by Naga_100009g44.
- H+ + Reduced nicotinamide adenine dinucleotide + Acetaldehyde → NAD+ + Ethanol in the cytoplasm. alcohol dehydrogenase (EC 1.1.1.1), encoded by Naga_100002g151 or Naga_100049g35 or Naga_101811g1 or Naga_102303g1 or Naga_102381g1 or Naga_102909g1 or Naga_103117g1 or Naga_100061g29 or Naga_100017g10.
- H+ + Reduced nicotinamide adenine dinucleotide phosphate + Acetaldehyde → NADP+ + Ethanol in the cytoplasm. alcohol dehydrogenase (nadp+) (EC 1.1.1.2), encoded by Naga_100017g10.
- H2O + NAD+ + Acetaldehyde → 2 H+ + Reduced nicotinamide adenine dinucleotide + Acetate in the cytoplasm. aldehyde dehydrogenase (nad+) (EC 1.2.1.3), encoded by Naga_100048g7 or Naga_102301g1 or Naga_100963g2 or Naga_100154g13 or Naga_101241g2.
- H2O + NADP+ + Acetaldehyde → 2 H+ + Reduced nicotinamide adenine dinucleotide phosphate + Acetate in the cytoplasm. aldehyde dehydrogenase (nadp+) (EC 1.2.1.4), encoded by Naga_101241g2 or Naga_100154g13.
- Dihydroxyacetone phosphate ⇌ D-Glyceraldehyde 3-phosphate in the chloroplast. triose-phosphate isomerase (EC 5.3.1.1), encoded by Naga_100011g1 or Naga_103287g1 or Naga_100001g84 or Naga_100257g1.
- D-Glyceraldehyde 3-phosphate + Dihydroxyacetone phosphate ⇌ beta-D-Fructose 1,6-bisphosphate in the chloroplast. fructose-bisphosphate aldolase (EC 4.1.2.13), encoded by Naga_100049g16 or Naga_100154g7 or Naga_100119g3.
- H2O + NADP+ + D-Glyceraldehyde 3-phosphate → 2 H+ + Reduced nicotinamide adenine dinucleotide phosphate + D-Glycerate 3-phosphate in the chloroplast. glyceraldehyde-3-phosphate dehydrogenase (nadp+) (EC 1.2.1.9), encoded by Naga_100081g16 or Naga_100042g43.
- D-Glycerate 3-phosphate ⇌ 2-Phospho-D-glycerate in the chloroplast. phoglycerate mutase [transferred to 5.4.2.11 and 5.4.2.12], encoded by Naga_102489g1 or Naga_100011g26 or Naga_101136g1 or Naga_100050g24 or Naga_100383g1 or Naga_100025g22 or Naga_100069g1.
- H+ + 2-Phospho-D-glycerate ⇌ H2O + Phosphoenolpyruvate in the chloroplast. phosphopyruvate hydratase (EC 4.2.1.11), encoded by Naga_100081g17 or Naga_100009g67 or Naga_100022g39.
- H+ + Adenosine 5-diphosphate + Phosphoenolpyruvate → Adenosine 5-triphosphate + Pyruvate in the chloroplast. pyruvate kinase, chloroplast (EC 2.7.1.40), encoded by Naga_100072g23 or Naga_100197g3 or Naga_100035g36 or Naga_100200g7 or Naga_100321g3.
- Adenosine 5-triphosphate + D-Glycerate 3-phosphate ⇌ Adenosine 5-diphosphate + 1,3-Bisphospho-D-glycerate in the chloroplast. phosphoglycerate kinase (EC 2.7.2.3), encoded by Naga_100064g4 or Naga_100014g18 or Naga_100410g3.
- H+ + Reduced nicotinamide adenine dinucleotide + 1,3-Bisphospho-D-glycerate → Orthophosphate + NAD+ + D-Glyceraldehyde 3-phosphate in the chloroplast. glyceraldehyde-3-phosphate dehydrogenase (phosphorylating) (EC 1.2.1.12), encoded by Naga_100001g58 or Naga_100001g84 or Naga_100257g1 or Naga_100081g16.
- Adenosine 5-triphosphate + beta-D-Glucose → H+ + Adenosine 5-diphosphate + alpha-d-glucose 6-phosphate in the chloroplast. glucokinase (EC 2.7.1.2), encoded by Naga_100170g2 or Naga_100165g9 or Naga_101270g1 or Naga_100119g19.
- alpha-d-glucose 6-phosphate ⇌ D-Fructose 6-phosphate in the chloroplast. glucose-6-phosphate isomerase (EC 5.3.1.9), encoded by Naga_100305g6 or Naga_100003g157.
- alpha-d-glucose 6-phosphate ⇌ D-Glucose 1-phosphate in the chloroplast. phosphoglucomutase (alpha-d-glucose-1,6-bisphosphate-dependent) (EC 5.4.2.2), encoded by Naga_100065g10 or Naga_100135g4 or Naga_100150g10.
- H+ + Phosphoenolpyruvate + Uridine 5-diphosphate → Pyruvate + Uridine 5-triphosphate in the chloroplast. atp:pyruvate 2-o-phosphotransferase (EC 2.7.1.40), encoded by Naga_100072g23 or Naga_100197g3 or Naga_100035g36 or Naga_100200g7 or Naga_100321g3.
- H+ + Phosphoenolpyruvate + Guanosine 5-diphosphate → Pyruvate + Guanosine 5-triphosphate in the chloroplast. atp:pyruvate 2-o-phosphotransferase (EC 2.7.1.40), encoded by Naga_100072g23 or Naga_100197g3 or Naga_100035g36 or Naga_100200g7 or Naga_100321g3.
- H+ + Phosphoenolpyruvate + Cytidine 5-diphosphate → Pyruvate + Cytidine 5-triphosphate in the chloroplast. atp:pyruvate 2-o-phosphotransferase (EC 2.7.1.40), encoded by Naga_100072g23 or Naga_100197g3 or Naga_100035g36 or Naga_100200g7 or Naga_100321g3.
- Dihydroxyacetone phosphate ⇌ D-Glyceraldehyde 3-phosphate in the mitochondrion. triose-phosphate isomerase (EC 5.3.1.1), encoded by Naga_100011g1 or Naga_103287g1 or Naga_100001g84 or Naga_100257g1.
- D-Glycerate 3-phosphate ⇌ 2-Phospho-D-glycerate in the cytoplasm. phoglycerate mutase [transferred to 5.4.2.11 and 5.4.2.12], encoded by Naga_102489g1 or Naga_100011g26 or Naga_101136g1 or Naga_100050g24 or Naga_100383g1 or Naga_100025g22 or Naga_100069g1.
- H+ + 2-Phospho-D-glycerate ⇌ H2O + Phosphoenolpyruvate in the cytoplasm. phosphopyruvate hydratase (EC 4.2.1.11), encoded by Naga_100081g17 or Naga_100009g67 or Naga_100022g39.
- H+ + Phosphoenolpyruvate + Uridine 5-diphosphate → Pyruvate + Uridine 5-triphosphate in the cytoplasm. atp:pyruvate 2-o-phosphotransferase (EC 2.7.1.40), encoded by Naga_100072g23 or Naga_100197g3 or Naga_100035g36 or Naga_100200g7 or Naga_100321g3.
- H+ + Phosphoenolpyruvate + Guanosine 5-diphosphate → Pyruvate + Guanosine 5-triphosphate in the cytoplasm. atp:pyruvate 2-o-phosphotransferase (EC 2.7.1.40), encoded by Naga_100072g23 or Naga_100197g3 or Naga_100035g36 or Naga_100200g7 or Naga_100321g3.
- H+ + Phosphoenolpyruvate + Cytidine 5-diphosphate → Pyruvate + Cytidine 5-triphosphate in the cytoplasm. atp:pyruvate 2-o-phosphotransferase (EC 2.7.1.40), encoded by Naga_100072g23 or Naga_100197g3 or Naga_100035g36 or Naga_100200g7 or Naga_100321g3.
- D-Glycerate 3-phosphate ⇌ 2-Phospho-D-glycerate in the mitochondrion. phoglycerate mutase [transferred to 5.4.2.11 and 5.4.2.12], encoded by Naga_102489g1 or Naga_100011g26 or Naga_101136g1 or Naga_100050g24 or Naga_100383g1 or Naga_100025g22 or Naga_100069g1.
- H+ + 2-Phospho-D-glycerate ⇌ H2O + Phosphoenolpyruvate in the mitochondrion. phosphopyruvate hydratase (EC 4.2.1.11), encoded by Naga_100081g17 or Naga_100009g67 or Naga_100022g39.
- Adenosine 5-diphosphate + H+ + Phosphoenolpyruvate → Pyruvate + Adenosine 5-triphosphate in the mitochondrion. pyruvate kinase, mitochondrial (EC 2.7.1.40), encoded by Naga_100072g23 or Naga_100197g3 or Naga_100035g36 or Naga_100200g7 or Naga_100321g3.
- Adenosine 5-triphosphate + D-Glycerate 3-phosphate ⇌ Adenosine 5-diphosphate + 1,3-Bisphospho-D-glycerate in the mitochondrion. phosphoglycerate kinase (EC 2.7.2.3), encoded by Naga_100064g4 or Naga_100014g18 or Naga_100410g3.
- H+ + Reduced nicotinamide adenine dinucleotide + 1,3-Bisphospho-D-glycerate → Orthophosphate + NAD+ + D-Glyceraldehyde 3-phosphate in the mitochondrion. glyceraldehyde-3-phosphate dehydrogenase (phosphorylating) (EC 1.2.1.12), encoded by Naga_100001g58 or Naga_100001g84 or Naga_100257g1 or Naga_100081g16.
- Oxaloacetate + Adenosine 5-triphosphate → Adenosine 5-diphosphate + CO2 + Phosphoenolpyruvate in the mitochondrion. phosphoenolpyruvate carboxykinase (atp) (EC 4.1.1.49), encoded by Naga_100056g12.
- H+ + Phosphoenolpyruvate + Uridine 5-diphosphate → Pyruvate + Uridine 5-triphosphate in the mitochondrion. atp:pyruvate 2-o-phosphotransferase (EC 2.7.1.40), encoded by Naga_100072g23 or Naga_100197g3 or Naga_100035g36 or Naga_100200g7 or Naga_100321g3.
- H+ + Phosphoenolpyruvate + Guanosine 5-diphosphate → Pyruvate + Guanosine 5-triphosphate in the mitochondrion. atp:pyruvate 2-o-phosphotransferase (EC 2.7.1.40), encoded by Naga_100072g23 or Naga_100197g3 or Naga_100035g36 or Naga_100200g7 or Naga_100321g3.
- H+ + Phosphoenolpyruvate + Cytidine 5-diphosphate → Pyruvate + Cytidine 5-triphosphate in the mitochondrion. atp:pyruvate 2-o-phosphotransferase (EC 2.7.1.40), encoded by Naga_100072g23 or Naga_100197g3 or Naga_100035g36 or Naga_100200g7 or Naga_100321g3.
- H+ + Reduced nicotinamide adenine dinucleotide + Acetaldehyde → NAD+ + Ethanol in the chloroplast. alcohol dehydrogenase (EC 1.1.1.1), encoded by Naga_100002g151 or Naga_100049g35 or Naga_101811g1 or Naga_102303g1 or Naga_102381g1 or Naga_102909g1 or Naga_103117g1 or Naga_100061g29 or Naga_100017g10.
- H2O + NAD+ + Acetaldehyde → 2 H+ + Reduced nicotinamide adenine dinucleotide + Acetate in the mitochondrion. aldehyde dehydrogenase (nad+) (EC 1.2.1.3), encoded by Naga_100048g7 or Naga_102301g1 or Naga_100963g2 or Naga_100154g13 or Naga_101241g2.
- H+ + Reduced nicotinamide adenine dinucleotide + Acetaldehyde → NAD+ + Ethanol in the mitochondrion. alcohol dehydrogenase (EC 1.1.1.1), encoded by Naga_100002g151 or Naga_100049g35 or Naga_101811g1 or Naga_102303g1 or Naga_102381g1 or Naga_102909g1 or Naga_103117g1 or Naga_100061g29 or Naga_100017g10.
- H2O + NADP+ + Acetaldehyde → 2 H+ + Reduced nicotinamide adenine dinucleotide phosphate + Acetate in the mitochondrion. aldehyde dehydrogenase (nadp+) (EC 1.2.1.4), encoded by Naga_101241g2 or Naga_100154g13.
- NAD+ + Dihydrolipoamide-E → H+ + Reduced nicotinamide adenine dinucleotide + Lipoamide-E in the mitochondrion. dihydrolipoyl dehydrogenase (EC 1.8.1.4), encoded by Naga_100050g7 or Naga_100001g181 or Naga_100039g1.

Genes: Naga_100035g6, Naga_100061g29, Naga_103117g1, Naga_102909g1, Naga_102381g1, Naga_102303g1, Naga_101811g1, Naga_100049g35, Naga_100002g151, Naga_100011g1, Naga_103287g1, Naga_100001g84, Naga_100257g1, Naga_100305g6, Naga_100003g157, Naga_100081g17, Naga_100009g67, Naga_100022g39, Naga_102489g1, Naga_100011g26, Naga_101136g1, Naga_100050g24, Naga_100383g1, Naga_100025g22, Naga_100069g1, Naga_100064g4, Naga_100014g18, Naga_100410g3, Naga_100049g16, Naga_100154g7, Naga_100119g3, Naga_100065g10, Naga_100135g4, Naga_100150g10, Naga_100081g16, Naga_100042g43, Naga_100170g2, Naga_100165g9, Naga_101270g1, Naga_100119g19, Naga_100072g23, Naga_100197g3, Naga_100035g36, Naga_100200g7, Naga_100321g3, Naga_100001g58, Naga_100017g10, Naga_100005g122, Naga_100159g16, Naga_100011g32, Naga_101891g1, Naga_100030g36, Naga_102887g1, Naga_100005g28, Naga_100048g7, Naga_102301g1, Naga_100963g2, Naga_100154g13, Naga_101241g2, Naga_100056g12, Naga_100268g2, Naga_100138g9, Naga_100009g44, Naga_100050g7, Naga_100001g181, Naga_100039g1